A KEGG organism pathway
Organism: Wolbachia endosymbiont of Culex quinquefasciatus Pel (Prokaryotes > Bacteria > Alphaproteobacteria > Wolbachia)
The steps and any description are KEGG's general ones. This genome's genes are matched to them by orthology.

Reactions:
* 1D-myo-Inositol 3-phosphate => myo-Inositol. 1D-myo-Inositol 3-phosphate + H2O <=> myo-Inositol + Orthophosphate (R01187, EC 3.1.3.25). Catalysed by myo-inositol-1(or 4)-monophosphatase: WP0779.
* Inositol 1-phosphate => myo-Inositol. Inositol 1-phosphate + H2O <=> myo-Inositol + Orthophosphate (R01185, EC 3.1.3.25). Catalysed by myo-inositol-1(or 4)-monophosphatase: WP0779.
* Glycerone phosphate => D-Glyceraldehyde 3-phosphate. D-Glyceraldehyde 3-phosphate <=> Glycerone phosphate (R01015, EC 5.3.1.1). Catalysed by triosephosphate isomerase (TIM): tpiA (WP0532).
* myo-Inositol 4-phosphate => myo-Inositol. myo-Inositol 4-phosphate + H2O <=> myo-Inositol + Orthophosphate (R01186, EC 3.1.3.25). Catalysed by myo-inositol-1(or 4)-monophosphatase: WP0779.

This pathway is Inositol phosphate metabolism - Wolbachia endosymbiont of Culex quinquefasciatus Pel.
KEGG pathway wpi00562
Class: Metabolism > Carbohydrate metabolism
